De Novo Triacylglycerol Biosynthesis TG(i-22:0/16:0/15:0) (SMP0041728, PW042632)

Organism: Homo sapiens
Category: Metabolic

Description
A triglyceride (TG, triacylglycerol, TAG, or triacylglyceride) is an ester derived from glycerol and three fatty acids. Triglycerides are the main constituents of body fat in humans and other animals, as well as vegetable fat. They are also present in the blood to enable the bidirectional transference of adipose fat and blood glucose from the liver, and are a major component of human skin oils. (Wikipedia) De novo biosynthesis of triglycerides is also known as the phosphatidic acid pathway, and it is mainly associated with the liver and adipose tissue. All membrane-localized enzymes are coloured dark green in the image. First, dihydroxyacetone phosphate (or glycerone phosphate) from glycolysis is used by the cytosolic enzyme glycerol-3-phosphate dehydrogenase [NAD(+)] to synthesize sn-glycerol 3-phosphate. Second, the mitochondrial outer membrane enzyme glycerol-3-phosphate acyltransferase esterifies an acyl-group to the sn-1 position of sn-glycerol 3-phosphate to form 1-acyl-sn-glycerol 3-phosphate (lysophosphatidic acid or LPA). The next three steps are localized to the endoplasmic reticulum membrane. The enzyme 1-acyl-sn-glycerol-3-phosphate acyltransferase converts LPA into phosphatidic acid (1,2-diacyl-sn-glycerol 3-phosphate) by esterifying an acyl-group to the sn-2 position of the glycerol backbone. Next, magnesium-dependent phosphatidate phosphatase catalyzes the conversion of phosphatidic acid into diacylglycerol. Last, the enzyme diacylglycerol O-acyltransferase synthesizes triacylglycerol from diacylglycerol and a fatty acyl-CoA.

Proteins
Glycerol-3-phosphate acyltransferase 1, mitochondrial (GPAM, Q9HCL2); Glycerol-3-phosphate dehydrogenase [NAD(+)], cytoplasmic (GPD1, P21695); 1-acyl-sn-glycerol-3-phosphate acyltransferase alpha (AGPAT1, Q99943); Diacylglycerol O-acyltransferase 1 (DGAT1, O75907); Phosphatidate phosphatase LPIN1 (LPIN1, Q14693)

Metabolites
Coenzyme A; DG(i-22:0/16:0/0:0); Dihydroxyacetone phosphate; Glycerol 3-phosphate; Hydrogen Ion; Isodocosanoyl-CoA; LPA(i-22:0/0:0); NAD; NADH; PA(i-22:0/16:0); Palmityl-CoA; Pentadecanoyl-CoA; Phosphate; TG(i-22:0/16:0/15:0); Water

Reactions and transport
1. NADH + Dihydroxyacetone phosphate + Hydrogen Ion => NAD + Glycerol 3-phosphate; enzyme: Glycerol-3-phosphate dehydrogenase [NAD(+)], cytoplasmic (GPD1)
2. Isodocosanoyl-CoA + Glycerol 3-phosphate => Coenzyme A + LPA(i-22:0/0:0); enzyme: Glycerol-3-phosphate acyltransferase 1, mitochondrial (GPAM)
3. LPA(i-22:0/0:0) + Palmityl-CoA => Coenzyme A + PA(i-22:0/16:0); enzyme: 1-acyl-sn-glycerol-3-phosphate acyltransferase alpha (AGPAT1)
4. Water + PA(i-22:0/16:0) => DG(i-22:0/16:0/0:0) + Phosphate; enzyme: Phosphatidate phosphatase LPIN1 (LPIN1)
5. DG(i-22:0/16:0/0:0) + Pentadecanoyl-CoA => Coenzyme A + TG(i-22:0/16:0/15:0); enzyme: Diacylglycerol O-acyltransferase 1 (DGAT1)

Linked pathways
Glycolysis via Dihydroxyacetone phosphate

References
PMID 18238778, PMID 21873652, PMID 16214399, PMID 8944226, PMID 24549054, PMID 7772607, PMID 14702039, PMID 17974005